Alcanivorax-pacificus (paromita98/RECONSTRUCTION-OF-GENOME-SCALE-METABOLIC-MODEL): digitoxigenin biosynthesis
Organism: Isoalcanivorax pacificus
4 reactions.

1. 5alpha-pregnane-3,20-dione:NADP+ 5-oxidoreductase (rxn01583_c0), EC 1.3.1.22, 1.3.1.4, 1.3.1.30
   H+ + NADPH + Progesterone → NADP + 5alpha-Pregnane-3,20-dione  (cytosol)

2. 5alpha-cholestan-3-one:NADP+ delta4-oxidoreductase (rxn01901_c0), EC 1.3.1.22, 1.3.1.4, 1.3.1.30
   H+ + NADPH + Cholestenone → NADP + 5alpha-Cholestan-3-one  (cytosol)

3. 4,5alpha-dihydrocortisone:NADP+ delta4-oxidoreductase (rxn02069_c0), EC 1.3.1.22, 1.3.1.4, 1.3.1.30
   H+ + NADPH + Cortisone → NADP + 4,5alpha-Dihydrocortisone  (cytosol)

4. 5alpha-Dihydrodeoxycorticosterone:NADP+ 5-oxidoreductase (rxn14322_c0), EC 1.3.1.22, 1.3.1.4, 1.3.1.30
   H+ + NADPH + DOC → NADP + Allopregnane-21-ol-3,20-dione  (cytosol)